One subsystem of AGORA 1.03 Bacillus timonensis 10403023, a genome-scale metabolic model of Bacillus timonensis 10403023: 9 reactions and 11 genes.

reaction | equation | compartment | EC | gene rule | PMID
N-acetylglutamate synthase | Acetyl-CoA + L-glutamate(1-) -> N-acetyl-L-glutamate(2-) + CoA + H+ | cytosol | 2.3.1.1 | g.23344.CDS.1204 | -
Acetylornithine deacetylase, reversible | N(2)-acetyl-L-ornithine + H2O <-> acetate + Ornithine | cytosol | - | (g.23344.CDS.116 or g.23344.CDS.850) or g.23344.CDS.2864 | -
L Citrulline N5 carbamoyldihydrolase | L-citrulline + H2O + 2 H+ <-> CO2 + Ammonium + Ornithine | cytosol | - | g.23344.CDS.1512 | -
ornithine carbamoyltransferase | Carbamoyl phosphate + Ornithine <-> L-citrulline + H+ + phosphate | cytosol | 2.1.3.3 | g.23344.CDS.1051 | -
Ornithine Decarboxylase | H+ + Ornithine -> CO2 + Putrescine | cytosol | 4.1.1.17 | g.23344.CDS.4055 | -
Spermidine Synthase | S-Adenosylmethioninamine + Putrescine -> 5-Methylthioadenosine + H+ + Spermidine | cytosol | 2.5.1.16 | g.23344.CDS.2223 or g.23344.CDS.1942 | -
N-acetyl-g-glutamyl-phosphate reductase | 2-acetamido-5-oxopentanoate + NADP+ + phosphate <-> N-acetyl-L-gamma-glutamyl phosphate(3-) + H+ + NADPH | cytosol | 1.2.1.38 | g.23344.CDS.1036 | -
Arginase | L-argininium(1+) + H2O -> Ornithine + Urea | cytosol | 3.5.3.1 | g.23344.CDS.4093 | -
L-Glutamate 5-Semialdehyde Dehydratase (Spontaneous) | L-Glutamate 5-semialdehyde -> 1-Pyrroline-5-carboxylate + H2O + H+ | cytosol | - | unknown gene | -

Subsystem: Urea cycle